One subsystem of Model Exported from COBRA Toolbox (emilpaulitz/PCM), a genome-scale metabolic model of an organism or community that the file does not name: 62 reactions and 28 genes.

1. coproporphyrinogen III oxidase d0, EC 1.3.3.3
   O2, oxygen + 2 H+, proton + Coproporphyrinogen_III => 2 H2O, water + Protoporphyrinogen_IX + 2 CO2, carbon dioxide  (chloroplast)
   Genes: ATKyr_1_1G12390

2. Mg-protoporphyrin IX magnesio-lyase d0, EC 6.6.1.1
   H2O, water + Adenosine 5-triphosphate + Magnesium_cation + Protoporphyrin => Adenosine 5-diphosphate + Orthophosphate + 3 H+, proton + Magnesium_protoporphyrin  (chloroplast)
   Genes: ATKyr_1_1G17350 and ATKyr_1_4G25920 and ATKyr_1_5G21410

3. Mg-protoporphyrin_IX_magnesio-lyase_d0 (reversible), EC 6.6.1.1
   Adenosine 5-diphosphate + Orthophosphate + 3 H+, proton + Magnesium_protoporphyrin => H2O, water + Adenosine 5-triphosphate + Magnesium_cation + Protoporphyrin  (chloroplast)
   Genes: ATKyr_1_1G17350 and ATKyr_1_4G25920 and ATKyr_1_5G21410

4. Mg-protoporphyrin IX magnesio-lyase d0, EC 6.6.1.1
   H2O, water + Adenosine 5-triphosphate + Magnesium_cation + Protoporphyrin => Adenosine 5-diphosphate + Orthophosphate + 3 H+, proton + Magnesium_protoporphyrin  (chloroplast)
   Genes: ATKyr_1_1G17350 and ATKyr_1_5G21410 and ATKyr_1_5G45200

5. Mg-protoporphyrin_IX_magnesio-lyase_d0 (reversible), EC 6.6.1.1
   Adenosine 5-diphosphate + Orthophosphate + 3 H+, proton + Magnesium_protoporphyrin => H2O, water + Adenosine 5-triphosphate + Magnesium_cation + Protoporphyrin  (chloroplast)
   Genes: ATKyr_1_1G17350 and ATKyr_1_5G21410 and ATKyr_1_5G45200

6. Fe(II):oxygen oxidoreductase; (reversible)
   2 H2O, water + 4 Fe3+ => O2, oxygen + 4 H+, proton + 4 Fe2+  (chloroplast)
   Genes: ATKyr_1_2G40720

7. magnesium-protoporphyrin IX monomethyl ester (oxidative) cyclase, EC 1.14.13.81
   NADPH + O2, oxygen + H+, proton + Magnesium protoporphyrin monomethyl ester => H2O, water + NADP+ + 13(1)-Hydroxy-magnesium-protoporphyrin IX 13-monomethyl ester  (chloroplast)
   Genes: ATKyr_1_3G51990

8. Fe(II):oxygen oxidoreductase; (reversible)
   2 H2O, water + 4 Fe3+ => O2, oxygen + 4 H+, proton + 4 Fe2+  (chloroplast)
   Genes: ATKyr_1_3G19950

9. magnesium-protoporphyrin IX monomethyl ester (oxidative) cyclase, EC 1.14.13.81
   NADPH + O2, oxygen + H+, proton + 13(1)-Hydroxy-magnesium-protoporphyrin IX 13-monomethyl ester => 2 H2O, water + NADP+ + 13(1)-Oxo-magnesium-protoporphyrin IX 13-monomethyl ester  (chloroplast)
   Genes: ATKyr_1_3G51990

10. Fe(II):oxygen oxidoreductase; (reversible)
   2 H2O, water + 4 Fe3+ => O2, oxygen + 4 H+, proton + 4 Fe2+  (chloroplast)
   Genes: ATKyr_1_3G19970

11. magnesium-protoporphyrin IX monomethyl ester (oxidative) cyclase, EC 1.14.13.81
   NADPH + O2, oxygen + 13(1)-Oxo-magnesium-protoporphyrin IX 13-monomethyl ester => 2 H2O, water + NADP+ + Divinylprotochlorophyllide  (chloroplast)
   Genes: ATKyr_1_3G51990

12. Fe(II):oxygen oxidoreductase; (reversible)
   2 H2O, water + 4 Fe3+ => O2, oxygen + 4 H+, proton + 4 Fe2+  (chloroplast)
   Genes: ATKyr_1_3G51210

13. Fe(II):oxygen oxidoreductase;
   O2, oxygen + 4 H+, proton + 4 Fe2+ => 2 H2O, water + 4 Fe3+  (chloroplast)
   Genes: ATKyr_1_2G40720

14. Fe(II):oxygen oxidoreductase; (reversible)
   2 H2O, water + 4 Fe3+ => O2, oxygen + 4 H+, proton + 4 Fe2+  (chloroplast)
   Genes: ATKyr_1_5G10590

15. Fe(II):oxygen oxidoreductase;
   O2, oxygen + 4 H+, proton + 4 Fe2+ => 2 H2O, water + 4 Fe3+  (chloroplast)
   Genes: ATKyr_1_3G19950

16. uroporphyrinogen I synthetase d0, EC 2.5.1.61
   H2O, water + 4 Porphobilinogen => Hydroxymethylbilane + 4 Ammonia  (chloroplast)
   Genes: ATKyr_1_5G16970

17. URO-synthase_d0, EC 4.2.1.75
   Hydroxymethylbilane => H2O, water + Uroporphyrinogen_III  (chloroplast)
   Genes: ATKyr_1_2G27270

18. URO-synthase_d0 (reversible), EC 4.2.1.75
   H2O, water + Uroporphyrinogen_III => Hydroxymethylbilane  (chloroplast)
   Genes: ATKyr_1_2G27270

19. uroporphyrinogen III decarboxylase d0, EC 4.1.1.37
   4 H+, proton + Uroporphyrinogen_III => Coproporphyrinogen_III + 4 CO2, carbon dioxide  (chloroplast)
   Genes: ATKyr_1_2G40930

20. uroporphyrinogen III decarboxylase d0, EC 4.1.1.37
   4 H+, proton + Uroporphyrinogen_III => Coproporphyrinogen_III + 4 CO2, carbon dioxide  (chloroplast)
   Genes: ATKyr_1_3G24050

21. Fe(II):oxygen oxidoreductase;
   O2, oxygen + 4 H+, proton + 4 Fe2+ => 2 H2O, water + 4 Fe3+  (chloroplast)
   Genes: ATKyr_1_3G19970

22. Fe(II):oxygen oxidoreductase;
   O2, oxygen + 4 H+, proton + 4 Fe2+ => 2 H2O, water + 4 Fe3+  (chloroplast)
   Genes: ATKyr_1_3G51210

23. Fe(II):oxygen oxidoreductase;
   O2, oxygen + 4 H+, proton + 4 Fe2+ => 2 H2O, water + 4 Fe3+  (chloroplast)
   Genes: ATKyr_1_5G10590

24. protoporphyrinogen-IX:oxygen oxidoreductase, EC 1.3.3.4
   3 O2, oxygen + Protoporphyrinogen_IX => 3 Hydrogen peroxide + Protoporphyrin  (chloroplast)
   Genes: ATKyr_1_4G12060

25. protoheme ferro-lyase (protoporphyrin-forming)
   Protoporphyrin + Fe2+ => Heme + 2 H+, proton  (chloroplast)
   Genes: ATKyr_1_2G30950

26. protoheme ferro-lyase (protoporphyrin-forming) (reversible)
   Heme + 2 H+, proton => Protoporphyrin + Fe2+  (chloroplast)
   Genes: ATKyr_1_2G30950

27. protoheme ferro-lyase (protoporphyrin-forming)
   Protoporphyrin + Fe2+ => Heme + 2 H+, proton  (chloroplast)
   Genes: ATKyr_1_5G32640

28. protoheme ferro-lyase (protoporphyrin-forming) (reversible)
   Heme + 2 H+, proton => Protoporphyrin + Fe2+  (chloroplast)
   Genes: ATKyr_1_5G32640

29. chlorophyllide_b_reductase_d0 (reversible), EC 1.1.1.294
   NADH + H+, proton + Chlorophyllide_b => 7(1)-Hydroxychlorophyllide_a + NAD+  (chloroplast)
   Genes: ATKyr_1_5G13660

30. chlorophyllide b reductase d0, EC 1.1.1.294
   7(1)-Hydroxychlorophyllide_a + NAD+ => NADH + H+, proton + Chlorophyllide_b  (chloroplast)
   Genes: ATKyr_1_5G13660

31. chlorophyllide_b_reductase_d0 (reversible), EC 1.1.1.294
   NADPH + H+, proton + Chlorophyllide_b => NADP+ + 7(1)-Hydroxychlorophyllide_a  (chloroplast)
   Genes: ATKyr_1_5G13660

32. chlorophyllide b reductase d0, EC 1.1.1.294
   NADP+ + 7(1)-Hydroxychlorophyllide_a => NADPH + H+, proton + Chlorophyllide_b  (chloroplast)
   Genes: ATKyr_1_5G13660

33. chlorophyll synthase, EC 2.5.1.62
   H+, proton + Chlorophyllide a + [PR010401] Phytyl_diphosphate => Diphosphate, Pyrophosphate + [PR010401] Chlorophyll_a  (chloroplast)
   Genes: ATKyr_1_3G47040

34. chlorophyll synthase (reversible), EC 2.5.1.62
   Diphosphate, Pyrophosphate + [PR010401] Chlorophyll_a => H+, proton + Chlorophyllide a + [PR010401] Phytyl_diphosphate  (chloroplast)
   Genes: ATKyr_1_3G47040

35. chlorophyll synthase, EC 2.5.1.62
   2 H+, proton + [PR010401] Phytyl_diphosphate + Chlorophyllide_b => Diphosphate, Pyrophosphate + [PR010401] Chlorophyll_b  (chloroplast)
   Genes: ATKyr_1_3G47040

36. chlorophyll synthase (reversible), EC 2.5.1.62
   Diphosphate, Pyrophosphate + [PR010401] Chlorophyll_b => 2 H+, proton + [PR010401] Phytyl_diphosphate + Chlorophyllide_b  (chloroplast)
   Genes: ATKyr_1_3G47040

37. Chlorophyllide-a:NADP+ 7,8-oxidoreductase (reversible), EC 1.3.1.33
   NADPH + H+, proton + Protochlorophyllide => NADP+ + Chlorophyllide a  (chloroplast)
   Genes: ATKyr_1_4G34700

38. Chlorophyllide-a:NADP+ 7,8-oxidoreductase, EC 1.3.1.33
   NADP+ + Chlorophyllide a => NADPH + H+, proton + Protochlorophyllide  (chloroplast)
   Genes: ATKyr_1_4G34700

39. Chlorophyllide-a:NADP+ 7,8-oxidoreductase (reversible), EC 1.3.1.33
   NADPH + H+, proton + Protochlorophyllide => NADP+ + Chlorophyllide a  (chloroplast)
   Genes: ATKyr_1_5G53080

40. Chlorophyllide-a:NADP+ 7,8-oxidoreductase, EC 1.3.1.33
   NADP+ + Chlorophyllide a => NADPH + H+, proton + Protochlorophyllide  (chloroplast)
   Genes: ATKyr_1_5G53080

41. L-glutamate-semialdehyde: NADP+ oxidoreductase(L-glutamyl-tRNA(Glu)-forming), EC 1.2.1.70
   NADPH + H+, proton + L-Glutamyl-tRNA(Glu) => NADP+ + S-4-Amino-5-oxopentanoate + tRNA(Glu)  (chloroplast)

42. (S)-4-Amino-5-oxopentanoate 4,5-aminomutase, EC 5.4.3.8
   S-4-Amino-5-oxopentanoate => 5-Aminolevulinate  (chloroplast)
   Genes: ATKyr_1_3G44090

43. porphobilinogen synthase, EC 4.2.1.24
   2 5-Aminolevulinate => 2 H2O, water + H+, proton + Porphobilinogen  (chloroplast)
   Genes: ATKyr_1_1G62360

44. chlorophyllide-a:NADP+ oxidoreductase (reversible), EC 1.3.1.75
   NADP+ + H+, proton + Chlorophyllide a => NADPH + Divinyl chlorophyllide a  (chloroplast)
   Genes: ATKyr_1_5G26290

45. chlorophyllide-a:NADP+ oxidoreductase, EC 1.3.1.75
   NADPH + Divinyl chlorophyllide a => NADP+ + H+, proton + Chlorophyllide a  (chloroplast)
   Genes: ATKyr_1_5G26290

46. chlorophyllide-a:NADP+ 7,8-oxidoreductase (reversible), EC 1.3.1.33
   NADPH + 3 H+, proton + Divinylprotochlorophyllide => NADP+ + Divinyl chlorophyllide a  (chloroplast)
   Genes: ATKyr_1_4G34700

47. chlorophyllide-a:NADP+ 7,8-oxidoreductase, EC 1.3.1.33
   NADP+ + Divinyl chlorophyllide a => NADPH + 3 H+, proton + Divinylprotochlorophyllide  (chloroplast)
   Genes: ATKyr_1_4G34700

48. chlorophyllide-a:NADP+ 7,8-oxidoreductase (reversible), EC 1.3.1.33
   NADPH + 3 H+, proton + Divinylprotochlorophyllide => NADP+ + Divinyl chlorophyllide a  (chloroplast)
   Genes: ATKyr_1_5G53080

49. chlorophyllide-a:NADP+ 7,8-oxidoreductase, EC 1.3.1.33
   NADP+ + Divinyl chlorophyllide a => NADPH + 3 H+, proton + Divinylprotochlorophyllide  (chloroplast)
   Genes: ATKyr_1_5G53080

50. chlorophyllide-a:NADP+ oxidoreductase, EC 1.3.1.75
   NADPH + H+, proton + Divinylprotochlorophyllide => NADP+ + Protochlorophyllide  (chloroplast)
   Genes: ATKyr_1_5G26290

51. chlorophyllide-a,NADPH:oxygen 7(1)-oxidoreductase (hydroxylating), EC 1.14.13.122
   NADPH + O2, oxygen + H+, proton + Chlorophyllide a => H2O, water + NADP+ + 7(1)-Hydroxychlorophyllide_a  (chloroplast)
   Genes: ATKyr_1_1G42700

52. 7(1)-hydroxychlorophyllide-a,NADPH:oxygen 7(1)-oxidoreductase, EC 1.14.13.122
   NADPH + O2, oxygen + H+, proton + 7(1)-Hydroxychlorophyllide_a => 2 H2O, water + NADP+ + Chlorophyllide_b  (chloroplast)
   Genes: ATKyr_1_1G42700

53. chlorophyllide-a oxygenase, EC 1.14.13.122
   2 NADPH + 2 O2, oxygen + 2 H+, proton + Chlorophyllide a => 3 H2O, water + 2 NADP+ + Chlorophyllide_b  (chloroplast)
   Genes: ATKyr_1_1G42700

54. (S)-4-Amino-5-oxopentanoate 4,5-aminomutase, EC 5.4.3.8
   S-4-Amino-5-oxopentanoate => 5-Aminolevulinate  (chloroplast)
   Genes: ATKyr_1_5G62140

55. L-glutamate-semialdehyde: NADP+ oxidoreductase(L-glutamyl-tRNA(Glu)-forming) (reversible), EC 1.2.1.70
   NADP+ + S-4-Amino-5-oxopentanoate + tRNA(Glu) => NADPH + H+, proton + L-Glutamyl-tRNA(Glu)  (chloroplast)

56. glutamate-tRNA synthetase, EC 6.1.1.17
   Adenosine 5-triphosphate + Glutamate + tRNA(Glu) => Adenosine 5-monophosphate + Diphosphate, Pyrophosphate + L-Glutamyl-tRNA(Glu)  (chloroplast)

57. chlorophyllide_b_reductase_d0 (reversible), EC 1.1.1.294
   NADH + [PR010401] Chlorophyll_b => 7(1)-Hydroxychlorophyll_a + NAD+  (chloroplast)
   Genes: ATKyr_1_5G13660

58. chlorophyllide b reductase d0, EC 1.1.1.294
   7(1)-Hydroxychlorophyll_a + NAD+ => NADH + [PR010401] Chlorophyll_b  (chloroplast)
   Genes: ATKyr_1_5G13660

59. chlorophyllide_b_reductase_d0 (reversible), EC 1.1.1.294
   NADPH + [PR010401] Chlorophyll_b => NADP+ + 7(1)-Hydroxychlorophyll_a  (chloroplast)
   Genes: ATKyr_1_5G13660

60. chlorophyllide b reductase d0, EC 1.1.1.294
   NADP+ + 7(1)-Hydroxychlorophyll_a => NADPH + [PR010401] Chlorophyll_b  (chloroplast)
   Genes: ATKyr_1_5G13660

61. S-adenosyl-L-methionine:magnesium-protoporphyrin-IX O-methyltransferase, EC 2.1.1.11
   Magnesium_protoporphyrin + S-Adenosylmethionine => Magnesium protoporphyrin monomethyl ester + Adenosylhomocysteine  (chloroplast)
   Genes: ATKyr_1_4G32390

62. S-adenosyl-L-methionine:magnesium-protoporphyrin-IX O-methyltransferase (reversible), EC 2.1.1.11
   Magnesium protoporphyrin monomethyl ester + Adenosylhomocysteine => Magnesium_protoporphyrin + S-Adenosylmethionine  (chloroplast)
   Genes: ATKyr_1_4G32390

Subsystem: porphyrin and chlorophyll metabolism